Cardiolipin Biosynthesis CL(16:0/i-16:0/20:0/a-25:0) (SMP0208579)

Organism: Homo sapiens
Category: Metabolite Pathway / Metabolic

Description
Cardiolipin (CL) is an important component of the inner mitochondrial membrane where it constitutes about 20% of the total lipid composition. It is essential for the optimal function of numerous enzymes that are involved in mitochondrial energy metabolism (Wikipedia). Cardiolipin biosynthesis occurs mainly in the mitochondria, but there also exists an alternative synthesis route for CDP-diacylglycerol that takes place in the endoplasmic reticulum. This second route may supplement this pathway. All membrane-localized enzymes are coloured dark green in the image. First, dihydroxyacetone phosphate (or glycerone phosphate) from glycolysis is used by the cytosolic enzyme glycerol-3-phosphate dehydrogenase [NAD(+)] to synthesize sn-glycerol 3-phosphate. Second, the mitochondrial outer membrane enzyme glycerol-3-phosphate acyltransferase esterifies an acyl-group to the sn-1 position of sn-glycerol 3-phosphate to form 1-acyl-sn-glycerol 3-phosphate (lysophosphatidic acid or LPA). Third, the enzyme 1-acyl-sn-glycerol-3-phosphate acyltransferase converts LPA into phosphatidic acid (PA or 1,2-diacyl-sn-glycerol 3-phosphate) by esterifying an acyl-group to the sn-2 position of the glycerol backbone. PA is then transferred to the inner mitochondrial membrane to continue cardiolipin synthesis. Fourth, magnesium-dependent phosphatidate cytidylyltransferase catalyzes the conversion of PA into CDP-diacylglycerol. Fifth, CDP-diacylglycerol--glycerol-3-phosphate 3-phosphatidyltransferase synthesizes phosphatidylglycerophosphate (PGP). Sixth, phosphatidylglycerophosphatase and protein-tyrosine phosphatase dephosphorylates PGP to form phosphatidylglycerol (PG). Last, cardiolipin synthase catalyzes the synthesis of cardiolipin by transferring a phosphatidyl group from a second CDP-diacylglycerol to PG. It requires a divalent metal cation cofactor.

References
PMID 16678169, PMID 21173190, PMID 22409430, PMID 16460752, PMID 24549054, PMID 7772607, PMID 14702039, PMID 17974005